# Mycolic acid biosynthesis - Cupriavidus sp. ISTL7
KEGG pathway cupr00074
Organism: Cupriavidus sp. ISTL7 (Prokaryotes > Bacteria > Betaproteobacteria > Cupriavidus)
Projected from a reference pathway through KEGG orthologs, so not all of it need apply to this organism.
Only part of this genome's gene assignments is listed here.
Class: Metabolism > Lipid metabolism

Mycolic acids are alpha-alkyl, beta-hydroxy long-chain fatty acids, which are essential components of the cell walls of mycobacteria and related bacteria such as Nocardia and Rhodococcus. The structures of mycolic acids are composed of a meromycolic chain and an alpha-branch. Functional groups and carbon chain lengths vary depending on the genus, species and strain levels of bacteria. Corynebacteria also synthesize mycolic acids, called corynomycolic acids, which are shorter and less modified than mycobacterial mycolic acids. In mycobacteria, the biosynthetic pathway starts with de novo synthesis and elongation of fatty acids by FAS I and FAS II, respectively. FAS II products undergo further elongation, desaturation and modification to produce meromycolic acids, while carboxylation of very-long-chain acyl-CoA further elongated by FAS I yields carboxyacyl-CoA (alpha-branch). Mycolic beta-ketoester formed by condensation of the activated meromycolic chain and the carboxylated acyl chain, upon reduction, leads to the mature mycolate, TMM (trehalose monomycolate). Mycolyltransferase (Ag85) then catalyzes the transfer of a mycolate from TMM to the cell wall arabinogalactan and to other TMMs to form mAGP and TDM (trehalose dimycolate), respectively.

Reactions:
- Malonyl-CoA + Acyl-carrier protein => Malonyl-[acyl-carrier protein]. Malonyl-CoA + Acyl-carrier protein <=> CoA + Malonyl-[acyl-carrier protein] (R01626, EC 2.3.1.39). Catalysed by [acyl-carrier-protein] S-malonyltransferase: fabD (IC580_09720).
